Lactobacillus reuteri MM4-1A (opencobra/cobratoolbox), a genome-scale metabolic model of Limosilactobacillus reuteri MM4-1A: subsystems with one or two reactions

1. 4-oxalocrotonate tautomerase
   2-Hydroxymuconate <=> 4-Oxalocrotonate  (cytosol)
   Genes: 548485.3.peg.932
2. 4-carboxymuconolactone decarboxylase, EC 4.1.1.44
   2-Carboxy-2,5-dihydro-5-oxofuran-2-acetate + H+ => 5-Oxo-4,5-dihydrofuran-2-acetate + CO2  (cytosol)
   Genes: 548485.3.peg.375
Subsystem: Benzoate degradation

1. 4-Nitrophenyl phosphate phosphohydrolase
   4-nitrophenyl phosphate(2-) + H2O => H+ + phosphate + 4-Hydroxynitrobenzene, p-Nitrophenol  (cytosol)
   Genes: 548485.3.peg.68
2. Acylamide aminohydrolase
   Benzamide + H2O => benzoate + Ammonium  (cytosol)
   Genes: 548485.3.peg.1669
Subsystem: Aminobenzoate degradation

1. 2-Aminoadipate 6-semialdehyde, EC 1.2.1.31, 1.4.1.18
   L-allysine => H2O + H+ + 1-piperideine-6-carboxylate  (cytosol)
Subsystem: Tropane, piperidine and pyridine alkaloid biosynthesis

1. Acetyl Coenzyme A C-Acetyltransferase, EC 2.3.1.9
   2 Acetyl-CoA <=> Acetoacetyl-CoA + CoA  (cytosol)
   Genes: 548485.3.peg.288 or 548485.3.peg.288
Subsystem: Tryptophan metabolism

1. Alanyl Aminopeptidase (Cys-Gly), EC 3.4.11.1, 3.4.11.2, 3.4.11.23
   L-cysteinylglycine + H2O => L-cysteine + Glycine  (cytosol)
   Genes: 548485.3.peg.1500 or 548485.3.peg.878
2. Gamma-Glutamylcysteine Synthetase, EC 6.3.2.2
   ATP + L-cysteine + L-glutamate(1-) => ADP + gamma-L-Glutamyl-L-cysteine + H+ + phosphate  (cytosol)
   Genes: 548485.3.peg.279 or 548485.3.peg.868
Subsystem: Glutathione metabolism

1. biotin-[acetyl-CoA-carboxylase] ligase, irreversible
   Biotinyl-5-AMP + Diphosphate => ATP + Biotin + H+  (cytosol)
   Genes: 548485.3.peg.1124
2. biotin-carboxyl-carrier-protein:carbon-dioxide ligase (ADP-forming)
   Holocarboxylase (biotin covalent bound to Lys residue of apoC) + ATP + Bicarbonate => ADP + Carboxybiotin-carboxyl-carrier protein + H+ + phosphate  (cytosol)
   Genes: 548485.3.peg.1124 and 548485.3.peg.1322 and 548485.3.peg.1324
Subsystem: Biotin metabolism

1. glutamyl-tRNA reductase, EC 1.2.1.70
   L-Glutamyl-tRNA(Glu) + H+ + NADPH => L-Glutamate 1-semialdehyde + NADP+ + tRNA (Glu)  (cytosol)
   Genes: 548485.3.peg.136
2. Glutamyl-tRNA synthetase, EC 6.1.1, 6.1.1.17, 6.1.1.24
   ATP + L-glutamate(1-) + tRNA (Glu) => AMP + L-Glutamyl-tRNA(Glu) + Diphosphate  (cytosol)
   Genes: 548485.3.peg.1485
Subsystem: tRNA Charging

1. GTP Cyclohydrolase I, EC 3.5.4.16
   GTP + H2O => 7,8-dihydroneopterin 3-triphosphate(4-) + Formate + H+  (cytosol)
   Genes: 548485.3.peg.1589
Subsystem: Tetrahydrobiopterin metabolism

1. Carboxylic Acid Dissociation
   CO2 + H2O <=> H+ + Bicarbonate  (cytosol)
Subsystem: Miscellaneous

1. isochorismatase, EC 3.3.2.1
   H2O + Isochorismate => 2,3-Dihydro-2,3-dihydroxybenzoate + pyruvate  (cytosol)
   Genes: 548485.3.peg.833
Subsystem: Biosynthesis of siderophore group nonribosomal peptides

1. iad[c] amidohydrolase
   H2O + Indole-3-acetamide => indole-3-acetate + Ammonium  (cytosol)
   Genes: 548485.3.peg.1669
Subsystem: Histidine metabolism

1. Arogenate dehydrogenase (NAD+)
   L-Arogenate + NAD+ <=> CO2 + NADH + L-tyrosine  (cytosol)
2. Tyrosine Transaminase, EC 2.6.1.1, 2.6.1.5, 2.6.1.57
   2-Oxoglutarate + L-tyrosine <=> 3-(4-hydroxyphenyl)pyruvate + L-glutamate(1-)  (cytosol)
   Genes: 548485.3.peg.1134 or 548485.3.peg.1486 or 548485.3.peg.297
Subsystem: Tyrosine metabolism

1. Inorganic Diphosphatase, EC 3.6.1.1
   H2O + Diphosphate => H+ + 2 phosphate  (cytosol)
   Genes: 548485.3.peg.1174
Subsystem: Oxidative phosphorylation

1. RE1944, EC 2.7.7.63, 6.3.1.20
   ATP + Lipoate <=> lipoyl-AMP(1-) + Diphosphate  (cytosol)
   Genes: 548485.3.peg.1412 or 548485.3.peg.162
Subsystem: Lipoate metabolism

1. RE3351C
   5-Hydroxyisourate + H2O <=> (R)-Allantoin + CO2  (cytosol)
2. Peptide-methionine thioredoxin-disulfide S-oxidoreductase
   H2O + Peptide-L-methionine + Oxidized thioredoxin <=> Peptide-L-methionine (R)-S-oxide + Reduced thioredoxin  (cytosol)
   Genes: 548485.3.peg.1374
Subsystem: Others

1. DTDPglucose 4, 6-Dehydratase, EC 4.2.1.46
   dTDP-glucose(2-) => dTDP-4-dehydro-6-deoxy-alpha-D-glucose(2-) + H2O  (cytosol)
   Genes: 548485.3.peg.941
Subsystem: Nucleotide sugar metabolism

1. hydrogen peroxide reductase (thioredoxin), EC 1.11.1.15, 1.11.1.16
   Hydrogen peroxide + Reduced thioredoxin => 2 H2O + Oxidized thioredoxin  (cytosol)
   Genes: 548485.3.peg.466 or 548485.3.peg.537
Subsystem: ROS detoxification

1. Thioredoxin reductase (EC 1.8.1.9)
   H+ + NADPH + Oxidized thioredoxin <=> NADP+ + Reduced thioredoxin  (cytosol)
   Genes: 548485.3.peg.1651 or 548485.3.peg.182
Subsystem: Sulfur metabolism

1. ATP:(R)-Glycerate 3-Phosphotransferase Ec:2.7.1.31
   ATP + D-glycerate => 3-Phospho-D-glycerate + ADP + H+  (cytosol)
   Genes: 548485.3.peg.1016
Subsystem: Unassigned